AGORA2 Enterococcus faecium EnGen0316: genome-scale metabolic model of Enterococcus faecium EnGen0316 (version 2.01)
AGORA2 reconstructs the metabolism of human-associated microbes: drafts from KBase/ModelSEED refined with the DEMETER pipeline (Heinken et al. 2023, PMID 36658342).

The model has 1393 reactions, 1352 metabolites and 1151 genes. Metabolites by compartment: cytosol 1199, extracellular space 153.

Subsystems (reactions, genes):
- Exchange/demand reaction: 165, 137
- Transport, extracellular: 158, 201
- Glycerophospholipid metabolism: 136, 64
- Fatty acid synthesis: 90, 5
- Cell wall biosynthesis: 68, 43
- Nucleotide interconversion: 65, 55
- Xenobiotics metabolism: 36, 39
- Glycolysis/gluconeogenesis: 31, 73
- Pentose phosphate pathway: 28, 48
- Pyruvate metabolism: 24, 46
- Pentose and glucuronate interconversions: 23, 34
- Folate metabolism: 22, 30
- Pyrimidine synthesis: 22, 18
- Methionine and cysteine metabolism: 20, 35
- Ubiquinone and other terpenoid-quinone biosynthesis: 19, 2
- Arginine and proline metabolism: 19, 23
- Fructose and mannose metabolism: 19, 36
- Peptide metabolism: 18, 3
- Flavonoid, isoflavonoid, and polyphenol metabolism: 16, 18
- Purine catabolism: 15, 18
- Aminosugar metabolism: 15, 20
- Galactose metabolism: 14, 24
- Pyrimidine catabolism: 13, 15
- NAD metabolism: 13, 15
- CoA synthesis: 12, 13
- Miscellaneous: 12, 26
- Starch and sucrose metabolism: 12, 24
- Plant polysaccharide degradation: 11, 13
- Purine synthesis: 11, 13
- Phenylalanine metabolism: 11, 17
- Glycine, serine, alanine, and threonine metabolism: 10, 19
- Terpenoid backbone biosynthesis: 10, 10
- Lysine metabolism: 9, 12
- Tyrosine metabolism: 9, 25
- Valine, leucine, and isoleucine metabolism: 9, 6
- Reactions with no subsystem: 9, 14
- Citric acid cycle: 9, 12
- Propanoate metabolism: 8, 14
- Vitamin B12 metabolism: 8, 2
- Glutathione metabolism: 8, 12
- N-glycan degradation: 7, 14
- Alanine and aspartate metabolism: 7, 9
- Glutamate metabolism: 7, 9
- Bile acid metabolism: 7, 12
- Squalene and cholesterol synthesis: 7, 19
- Thiamine metabolism: 7, 15
- Sulfur metabolism: 6, 13
- Sphingolipid metabolism: 6, 9
- Vitamin A metabolism: 5, 12
- Urea cycle: 5, 9
- Cholesterol metabolism: 5, 5
- Vitamin B2 metabolism: 5, 7
- Glyoxylate and dicarboxylate metabolism: 5, 6
- O-glycan degradation: 5, 8
- Inositol phosphate metabolism: 5, 3
- Beta-alanine metabolism: 4, 12
- Tryptophan metabolism: 4, 3
- Nucleotide salvage pathway: 4, 7
- Drug metabolism: 4, 2
- Vitamin B6 metabolism: 4, 5
- Nucleotide sugar metabolism: 4, 8
- Selenoamino acid metabolism: 4, 11
- Others: 4, 10
- Aminobenzoate degradation: 3, 6
- Methane metabolism: 3, 3
- Fatty acid oxidation: 3, 5
- Ascorbate and aldarate metabolism: 3, 4
- Biotin metabolism: 3, 5
- Histidine metabolism: 3, 5
- Lipopolysaccharide biosynthesis: 3, 4
- ROS detoxification: 3, 5
- Chlorocyclohexane and chlorobenzene degradation: 2, 2
- Benzoate degradation: 2, 4
- Butanoate metabolism: 2, 1
- Atrazine degradation: 2, 3
- C5-branched dibasic acid metabolism: 2, 3
- Geraniol degradation: 2, 4
- Histone phosphorylation: 2, 4
- Limonene and pinene degradation: 2, 2
- Unassigned: 2, 7
- Isoquinoline alkaloid biosynthesis: 2, 2
- Taurine and hypotaurine metabolism: 2, 3
- Phosphonate and phosphinate metabolism: 1, 1
- Ether lipid metabolism: 1, 1
- Zeatin biosynthesis: 1, 1
- Toluene degradation: 1, 1
- Heme synthesis: 1, 1
- Heparan sulfate degradation: 1, 2
- tRNA Charging: 1, 1
- Glycosphingolipid metabolism: 1, 1
- Arachidonic acid metabolism: 1, 1
- Biosynthesis of siderophore group nonribosomal peptides: 1, 6
- Primary amine metabolism: 1, 2
- Cyanoamino acid metabolism: 1, 2
- Aminophosphonate metabolism: 1, 3
- Oxidative phosphorylation: 1, 2
- Porphyrin and chlorophyll metabolism: 1, 2
- Lipoate metabolism: 1, 1
- Carbon fixation in photosynthetic organisms: 1, 3
- CoA catabolism: 1, 1
- Bile acid synthesis: 1, 8